Cardiolipin Biosynthesis CL(10:0/12:0/i-19:0/20:0) (SMP0176918, PW178610)

Organism: Homo sapiens
Category: Metabolic

Description:
Cardiolipin (CL) is an important component of the inner mitochondrial membrane where it constitutes about 20% of the total lipid composition. It is essential for the optimal function of numerous enzymes that are involved in mitochondrial energy metabolism (Wikipedia). Cardiolipin biosynthesis occurs mainly in the mitochondria, but there also exists an alternative synthesis route for CDP-diacylglycerol that takes place in the endoplasmic reticulum. This second route may supplement this pathway. All membrane-localized enzymes are coloured dark green in the image. First, dihydroxyacetone phosphate (or glycerone phosphate) from glycolysis is used by the cytosolic enzyme glycerol-3-phosphate dehydrogenase [NAD(+)] to synthesize sn-glycerol 3-phosphate. Second, the mitochondrial outer membrane enzyme glycerol-3-phosphate acyltransferase esterifies an acyl-group to the sn-1 position of sn-glycerol 3-phosphate to form 1-acyl-sn-glycerol 3-phosphate (lysophosphatidic acid or LPA). Third, the enzyme 1-acyl-sn-glycerol-3-phosphate acyltransferase converts LPA into phosphatidic acid (PA or 1,2-diacyl-sn-glycerol 3-phosphate) by esterifying an acyl-group to the sn-2 position of the glycerol backbone. PA is then transferred to the inner mitochondrial membrane to continue cardiolipin synthesis. Fourth, magnesium-dependent phosphatidate cytidylyltransferase catalyzes the conversion of PA into CDP-diacylglycerol. Fifth, CDP-diacylglycerol--glycerol-3-phosphate 3-phosphatidyltransferase synthesizes phosphatidylglycerophosphate (PGP). Sixth, phosphatidylglycerophosphatase and protein-tyrosine phosphatase dephosphorylates PGP to form phosphatidylglycerol (PG). Last, cardiolipin synthase catalyzes the synthesis of cardiolipin by transferring a phosphatidyl group from a second CDP-diacylglycerol to PG. It requires a divalent metal cation cofactor.

Reactions among these elements:
1. Dihydroxyacetone phosphate + NADH => Glycerol 3-phosphate + NAD; catalysed by Glycerol-3-phosphate dehydrogenase [NAD(+)], cytoplasmic (GPD1)
2. Decanoyl-CoA + Glycerol 3-phosphate => Coenzyme A + LysoPA(10:0/0:0); catalysed by Glycerol-3-phosphate acyltransferase (GPAM), glycerol-3-phosphate acyltransferase
3. LysoPA(10:0/0:0) + Lauroyl-CoA => Coenzyme A + PA(10:0/12:0); catalysed by 1-Acyl-sn-glycerol-3-phosphate acyltransferase epsilon

Proteins:
Glycerol-3-phosphate dehydrogenase [NAD(+)], cytoplasmic (GPD1, P21695); 1-Acyl-sn-glycerol-3-phosphate acyltransferase epsilon (AGPAT5, Q9NUQ2); Phosphatidate cytidylyltransferase 2 (CDS2, O95674); CDP-diacylglycerol--glycerol-3-phosphate 3-phosphatidyltransferase, mitochondrial (PGS1, Q32NB8); Phosphatidylglycerophosphatase and protein-tyrosine phosphatase 1 (PTPMT1, Q8WUK0); Glycerol-3-phosphate acyltransferase

Genes in the diagram:
GPAM

Metabolites:
CDP-DG(10:0/12:0); Coenzyme A; Cytidine monophosphate; Cytidine triphosphate; Decanoyl-CoA; Dihydroxyacetone phosphate; Glycerol 3-phosphate; Hydrogen Ion; Lauroyl-CoA; LysoPA(10:0/0:0); NAD; NADH; PA(10:0/12:0); PG(16:0/16:0); PGP(10:0/12:0); Phosphate; Pyrophosphate; Water

References:
PMID 16678169, PMID 21173190, PMID 22409430, PMID 16460752, PMID 24549054, PMID 7772607, PMID 14702039, PMID 17974005